Model Exported from COBRA Toolbox (hongzhonglu/yeast_GEM_multi_omics_analysis): Thiamine metabolism
Organism: Saccharomyces cerevisiae S288C
11 reactions and 8 genes.

- 5'-phosphoribosyl-5-aminoimidazole → 4-amino-5-hydroxymethyl-2-methylpyrimidine + glycolaldehyde + H+ + phosphate in the cytoplasm. 4-amino-5-hydroxymethyl-2-methylpyrimidine synthetase, encoded by THI5. model.S(601,2491) curated (PR #222)
- 4-amino-5-hydroxymethyl-2-methylpyrimidine + ATP → 4-amino-2-methyl-5-phosphomethylpyrimidine + ADP + H+ in the cytoplasm. hydroxymethylpyrimidine kinase (ATP), encoded by THI20 or THI21 or THI22.
- 4-amino-2-methyl-5-phosphomethylpyrimidine + ATP → 4-amino-2-methyl-5-diphosphomethylpyrimidine + ADP in the cytoplasm. phosphomethylpyrimidine kinase, encoded by THI20 or THI21 or THI22.
- 4-amino-2-methyl-5-diphosphomethylpyrimidine + 4-methyl-5-(2-phosphonooxyethyl)thiazole + H+ → diphosphate + TMP in the cytoplasm. thiamine-phosphate diphosphorylase, encoded by THI6.
- H2O + TMP → phosphate + thiamine in the cytoplasm. thiamin phosphatase, encoded by DIA3.
- H2O + thiamine → 4-amino-5-hydroxymethyl-2-methylpyrimidine + 5-(2-hydroxyethyl)-4-methylthiazole + H+ in the cytoplasm. thiaminase, no gene assigned.
- ATP + TMP → ADP + TDP in the cytoplasm. thiamine-phosphate kinase, no gene assigned.
- H+ + L-cysteine + L-glycine + O-acetyl-L-homoserine + ribose-5-phosphate → 4-methyl-5-(2-phosphonooxyethyl)thiazole + acetate + ammonium + CO2 + gamma-aminobutyrate + 3 H2O + pyruvate in the cytoplasm. thiazole phosphate synthesis (ribose 5-phosphate), no gene assigned.
- D-xylulose 5-phosphate + H+ + L-cysteine + L-glycine + O-acetyl-L-homoserine → 4-methyl-5-(2-phosphonooxyethyl)thiazole + acetate + ammonium + CO2 + gamma-aminobutyrate + 3 H2O + pyruvate in the cytoplasm. thiazole phosphate synthesis (xylulose 5-phosphate), no gene assigned.
- (sulfur carrier)-H + L-cysteine ⇌ L-alanine + (sulfur carrier)-SH in the cytoplasm. L-cysteine:sulfur-acceptor sulfurtransferase, encoded by NFS1. added after new annotation (PR #142)
- L-glycine + NAD + Sulfur donor ⇌ 3 H2O + nicotinamide + ADP-5-ethyl-4-methylthiazole-2-carboxylate in the cytoplasm. Thiamine thiazole synthase (Thiazole biosynthetic enzyme), encoded by THI4. added after new annotation (PR #142) | MetaNetX ID curated (PR #220)